One subsystem of output_orthofinder_from_HS (PaulineGHG/aucomana), a genome-scale metabolic model of an organism or community that the file does not name: 3 reactions and 2 genes.

- H+ + H2O + 2'-deoxyadenosine → ammonium + 2'-deoxyinosine in the cytosol. adenosine deaminase, encoded by SF1648.
- 2'-deoxyinosine + phosphate ⇌ hypoxanthine + 2-deoxy-α-D-ribose 1-phosphate in the cytosol. purine nucleoside phosphorylase, encoded by SF4416.
- 2'-deoxyguanosine + phosphate ⇌ guanine + 2-deoxy-α-D-ribose 1-phosphate in the cytosol. purine nucleoside phosphorylase, encoded by SF4416.

Subsystem: purine deoxyribonucleosides degradation II